One subsystem of B_hansenii (behzadk/ParaGEM), a genome-scale metabolic model of an organism or community that the file does not name: 4 reactions and 6 genes.
The model file names no subsystems; reactions are grouped by the subsystem or pathway that their identifiers have in BiGG, VMH, KEGG or MetaCyc, so a group may be only a fragment of its pathway.

1. Formimidoylglutamase, EC 3.5.3.8
   H+ + H2O + N-Formimidoyl-L-glutamate -> L-Glutamate + Formamide  (cytosol)
   Genes: EEX22597_1

2. Histidase r, EC 4.3.1.3
   L-Histidine -> Ammonium + Urocanate  (cytosol)
   Genes: EEX20541_1 or EEX22870_1

3. Urocanase, EC 4.2.1.49
   H2O + Urocanate -> 4-Imidazolone-5-propanoate  (cytosol)
   Genes: EEX22085_1

4. Phosphoribosylpyrophosphate synthetase, EC 2.7.6.1
   ATP + Alpha-D-Ribose 5-phosphate <-> AMP + H+ + 5-Phospho-alpha-D-ribose 1-diphosphate  (cytosol)
   Genes: EEX21377_1 or EEX21728_1

Genes: EEX22597_1, EEX20541_1, EEX22870_1, EEX21377_1, EEX21728_1, EEX22085_1

Subsystem: Histidine metabolism